# Cardiolipin Biosynthesis CL(i-13:0/18:0/22:0/24:0) (SMP0320456)

Organism: Mus musculus
Category: Metabolite Pathway / Metabolic

## Description
Cardiolipin (CL) is an important component of the inner mitochondrial membrane where it constitutes about 20% of the total lipid composition. It is essential for the optimal function of numerous enzymes that are involved in mitochondrial energy metabolism (Wikipedia). Cardiolipin biosynthesis occurs mainly in the mitochondria, but there also exists an alternative synthesis route for CDP-diacylglycerol that takes place in the endoplasmic reticulum. This second route may supplement this pathway. All membrane-localized enzymes are coloured dark green in the image. First, dihydroxyacetone phosphate (or glycerone phosphate) from glycolysis is used by the cytosolic enzyme glycerol-3-phosphate dehydrogenase [NAD(+)] to synthesize sn-glycerol 3-phosphate. Second, the mitochondrial outer membrane enzyme glycerol-3-phosphate acyltransferase esterifies an acyl-group to the sn-1 position of sn-glycerol 3-phosphate to form 1-acyl-sn-glycerol 3-phosphate (lysophosphatidic acid or LPA). Third, the enzyme 1-acyl-sn-glycerol-3-phosphate acyltransferase converts LPA into phosphatidic acid (PA or 1,2-diacyl-sn-glycerol 3-phosphate) by esterifying an acyl-group to the sn-2 position of the glycerol backbone. PA is then transferred to the inner mitochondrial membrane to continue cardiolipin synthesis. Fourth, magnesium-dependent phosphatidate cytidylyltransferase catalyzes the conversion of PA into CDP-diacylglycerol. Fifth, CDP-diacylglycerol--glycerol-3-phosphate 3-phosphatidyltransferase synthesizes phosphatidylglycerophosphate (PGP). Sixth, phosphatidylglycerophosphatase and protein-tyrosine phosphatase dephosphorylates PGP to form phosphatidylglycerol (PG). Last, cardiolipin synthase catalyzes the synthesis of cardiolipin by transferring a phosphatidyl group from a second CDP-diacylglycerol to PG. It requires a divalent metal cation cofactor.

## Proteins
Glycerol-3-phosphate dehydrogenase [NAD(+)], cytoplasmic (Gpd1, P13707); Glycerol-3-phosphate dehydrogenase [NAD(+)], cytoplasmic (Gpd1, Q5DTS5); 1-Acyl-sn-glycerol-3-phosphate acyltransferase epsilon (Agpat5, Q9D1E8); 1-acyl-sn-glycerol-3-phosphate acyltransferase epsilon (Agpat5, Q8CGN6); Phosphatidate cytidylyltransferase 2 (Cds2, Q99L43); Phosphatidate cytidylyltransferase 2 (Cds2, Q6NSU1); CDP-diacylglycerol--glycerol-3-phosphate 3-phosphatidyltransferase, mitochondrial (Pgs1, Q8BHF7); CDP-diacylglycerol--glycerol-3-phosphate 3-phosphatidyltransferase, mitochondrial (Pgs1, Q8R4R7); Phosphatidylglycerophosphatase and protein-tyrosine phosphatase 1 (Ptpmt1, Q66GT5); Phosphatidylglycerophosphatase and protein-tyrosine phosphatase 1 (Ptpmt1, Q9D622); Glycerol-3-phosphate acyltransferase; Cardiolipin synthase

## Genes in the diagram
Gpam, Crls1

## Metabolites
CDP-DG(22:0/24:0); Coenzyme A; Cytidine monophosphate; Cytidine triphosphate; Dihydroxyacetone phosphate; Glycerol 3-phosphate; Hydrogen Ion; Isotridecanoyl-CoA; LysoPA(i-13:0/0:0); NAD; NADH; PG(16:0/16:0); Phosphate; Pyrophosphate; Stearoyl-CoA; Water

## Reactions among these elements
1. Dihydroxyacetone phosphate + NADH => Glycerol 3-phosphate + NAD; catalyst: Glycerol-3-phosphate dehydrogenase [NAD(+)], cytoplasmic (Gpd1)
2. Isotridecanoyl-CoA + Glycerol 3-phosphate => Coenzyme A + LysoPA(i-13:0/0:0); catalyst: Glycerol-3-phosphate acyltransferase

## References
PMID 3027100, PMID 3755721, PMID 3015943, PMID 1721057, PMID 16682971, PMID 16141072